Aphid Buchnera Hamiltonella multi-compartment model (na423/Aphid_symbiosis): Heme Biosynthesis
Organism: an organism or community that the file does not name
13 reactions and 12 genes.

- ATP + L-Glutamate + tRNA (Glu) => AMP + L-Glutamyl-tRNA(Glu) + Diphosphate in the buchnera. APBCBUC_GLUTRS (EC 6.1.1.17), encoded by BU070.
- Farnesyl diphosphate + H2O + Protoheme => Heme O + Diphosphate in the buchnera. APBCBUC_HEMEOS (EC 2.5.1.-), encoded by BU468.
- ATP + L-Glutamate + tRNA (Glu) => AMP + L-Glutamyl-tRNA(Glu) + Diphosphate in the aphid. APBCAPI_GLUTRS (EC 6.1.1.17), encoded by ACYPI007945.
- Glycine + H+ + Succinyl-CoA => 5-Amino-4-oxopentanoate + CO2 + Coenzyme A in the aphid. APBCAPI_ALASm (EC 2.3.1.37), encoded by ACYPI006612.
- H2O + 4 Porphobilinogen <=> Hydroxymethylbilane + 4 Ammonium in the aphid. APBCAPI_PPBNGD (EC 2.5.1.61), encoded by ACYPI008621.
- 1.5 O2 + Protoporphyrinogen IX => 3 H2O + Protoporphyrin in the aphid. APBCAPI_PPPGO (EC 1.3.3.4), encoded by ACYPI009344.
- Fe2+ + Protoporphyrin => 2 H+ + Protoheme in the aphid. APBCAPI_FCLT (EC 4.99.1.1), encoded by ACYPI009670.
- Farnesyl diphosphate + H2O + Protoheme => Heme O + Diphosphate in the aphid. APBCAPI_HEMEOS (EC 2.5.1.-), no gene assigned.
- H2O + Heme O => 4 H+ + Heme A in the aphid. APBCAPI_HEMEAS, encoded by ACYPI001211.
- ATP + L-Glutamate + tRNA (Glu) => AMP + L-Glutamyl-tRNA(Glu) + Diphosphate in the hamiltonella. HAMIHAM_GLUTRS (EC 6.1.1.17), encoded by PROKKA_00728.
- 3 Menaquinone 8 + Protoporphyrinogen IX => 3 Menaquinol 8 + Protoporphyrin in the hamiltonella. HAMIHAM_PPPGO2 (EC 1.3.5.3), encoded by PROKKA_01419.
- Fe2+ + Protoporphyrin => 2 H+ + Protoheme in the hamiltonella. HAMIHAM_FCLT (EC 4.99.1.1), encoded by PROKKA_00407.
- Farnesyl diphosphate + H2O + Protoheme => Heme O + Diphosphate in the hamiltonella. HAMIHAM_HEMEOS (EC 2.5.1.141), encoded by PROKKA_00613.

Genes: BU070, BU468, ACYPI009670, ACYPI007945, ACYPI006612, ACYPI008621, ACYPI009344, ACYPI001211, PROKKA_00728, PROKKA_01419, PROKKA_00407, PROKKA_00613